Thiamine metabolism in Lactobacillus nov ERR2221311
Subsystem of AGORA2 Lactobacillus nov ERR2221311, a genome-scale metabolic model of Lactobacillus nov ERR2221311, version 2.01. It holds 6 reactions and 7 genes.
Reactions are grouped by the subsystem they have in other AGORA2 strains.

1. hydroxyethylthiazole kinase, EC 2.7.1.50
   4-Methyl-5-(2-hydroxyethyl)-thiazole + ATP -> 4-Methyl-5-(2-phosphoethyl)-thiazole + ADP + H+  (cytoplasm)
   Genes: ERR2221311.contigs.RAST.CDS.439
   MetaNetX MNXR2946

2. thiamine-phosphate diphosphorylase, EC 2.5.1.3
   2-Methyl-4-amino-5-hydroxymethylpyrimidine diphosphate + 4-Methyl-5-(2-phosphoethyl)-thiazole + H+ -> Diphosphate + Thiamin monophosphate  (cytoplasm)
   Genes: ERR2221311.contigs.RAST.CDS.437
   MetaNetX MNXR55960

3. hydroxymethylpyrimidine kinase (ATP), EC 2.7.1.49
   4-Amino-5-hydroxymethyl-2-methylpyrimidine + ATP -> 4-Amino-2-methyl-5-phosphomethylpyrimidine + ADP + H+  (cytoplasm)
   Genes: ERR2221311.contigs.RAST.CDS.438 or ERR2221311.contigs.RAST.CDS.565
   MetaNetX MNXR2985

4. phosphomethylpyrimidine kinase, EC 2.7.4.7
   4-Amino-2-methyl-5-phosphomethylpyrimidine + ATP -> 2-Methyl-4-amino-5-hydroxymethylpyrimidine diphosphate + ADP  (cytoplasm)
   Genes: ERR2221311.contigs.RAST.CDS.438 or ERR2221311.contigs.RAST.CDS.565
   MetaNetX MNXR69768

5. thiazole phosphate synthesis
   ATP + L-cysteine + 1-deoxy-D-xylulose 5-phosphate + L-tyrosine -> 4-Hydroxy-benzyl alcohol + 4-Methyl-5-(2-phosphoethyl)-thiazole + L-alanine + AMP + CO2 + H2O + H+ + Diphosphate  (cytoplasm)
   Genes: unknown gene and (ERR2221311.contigs.RAST.CDS.1008 or ERR2221311.contigs.RAST.CDS.1326) and unknown genes
   MetaNetX MNXR69971

6. Thiamin Pyrophosphokinase (Ec 2.7.6.2)
   ATP + Thiamin -> AMP + H+ + Thiamine diphosphate  (cytoplasm)
   Genes: ERR2221311.contigs.RAST.CDS.354
   KEGG R00619; MetaNetX MNXR104886